Generated from BioCyc Pathway/Genome Database (bernardnguyen/RetSynth): limonene degradation II (L-limonene)
Organism: an organism or community that the file does not name
6 reactions and 3 genes.

1. limonene 1,2-monooxygenase (RXN-9409), EC 1.14.13.107
   (4S)-limonene + NAD(P)H + H+ + oxygen -> a (4S)-1,2-epoxymenth-8-ene + NAD(P)+ + H2O  (CCO-CYTOSOL)
   Genes: G-44382

2. (4S)-limonene-1,2-epoxide hydrolase (RXN-9413), EC 3.3.2.8
   a (4S)-1,2-epoxymenth-8-ene + H2O -> (1R,2R,4S)-limonene-1,2-diol  (CCO-CYTOSOL)
   Genes: G-10670

3. (1R,2R,4S)-menth-8-ene-1,2-diol:NAD+ 2-oxidoreductase (RXN-9948), EC 1.1.1.297
   (1R,2R,4S)-limonene-1,2-diol + NAD+ -> (1S,4R)-1-hydroxymenth-8-en-2-one + NADH + H+  (CCO-CYTOSOL)

4. (1R,4S)-1-hydroxymenth-8-en-2-one,NADPH:oxygen oxidoreductase (RXN-9416)
   (1S,4R)-1-hydroxymenth-8-en-2-one + NADPH + H+ + oxygen -> (4S)-7-hydroxy-4-isoprenyl-7-methyl-2-oxo-oxepanone + NADP+ + H2O  (CCO-CYTOSOL)

5. R09391 (RXN-9418)
   (4S)-7-hydroxy-4-isoprenyl-7-methyl-2-oxo-oxepanone -> H+ + (3S)-3-isopropenyl-6-oxoheptanoate  (CCO-CYTOSOL)

6. RXN-9411
   (1R,2R,4S)-limonene-1,2-diol + oxidized DCPIP -> H+ + (1S,4R)-1-hydroxymenth-8-en-2-one + reduced DCPIP  (CCO-CYTOSOL)
   Genes: G-10662

Genes: G-10670, G-44382, G-10662